output (mishakula-group/BioEMMA_article): guanosine ribonucleotides de novo biosynthesis
Organism: an organism or community that the file does not name
19 reactions and 6 genes.

1. ATP:2'-deoxy-5-hydroxymethylcytidine-5'-diphosphate phosphotransferase (rxn00107_c0), EC 2.7.4.6
   ATP + 2'-Deoxy-5-hydroxymethylcytidine-5'-diphosphate <-> ADP + 2'-Deoxy-5-hydroxymethylcytidine-5'-triphosphate  (cytosol)
   Genes: BJKHBEAE_01186 or BJKHBEAE_02539
   KEGG R00139; MetaNetX MNXR106405

2. ATP:UDP phosphotransferase (rxn00117_c0), EC 2.7.4.6
   ATP + UDP <-> ADP + UTP  (cytosol)
   Genes: BJKHBEAE_01186 or BJKHBEAE_02539
   KEGG R00156; MetaNetX MNXR101935

3. ATP:GDP phosphotransferase (rxn00237_c0), EC 2.7.4.6
   ATP + GDP <-> ADP + GTP  (cytosol)
   Genes: BJKHBEAE_01186 or BJKHBEAE_02539
   KEGG R00330; MetaNetX MNXR96119

4. ATP:nucleoside-diphosphate phosphotransferase (rxn00238_c0), EC 2.7.4.6
   ATP + NDP <-> ADP + NTP  (cytosol)
   Genes: BJKHBEAE_01186 or BJKHBEAE_02539
   KEGG R00331; MetaNetX MNXR106478

5. ATP:CDP phosphotransferase (rxn00409_c0), EC 2.7.4.6
   ATP + CDP <-> ADP + CTP  (cytosol)
   Genes: BJKHBEAE_01186 or BJKHBEAE_02539
   KEGG R00570; MetaNetX MNXR101936

6. ATP:IDP phosphotransferase (rxn00515_c0), EC 2.7.4.6
   ATP + IDP <-> ADP + ITP  (cytosol)
   Genes: BJKHBEAE_01186 or BJKHBEAE_02539
   KEGG R00722; MetaNetX MNXR101941

7. IMP:NAD+ oxidoreductase (rxn00834_c0), EC 1.1.1.205
   H2O + NAD + IMP <-> H+ + NADH + XMP  (cytosol)
   Genes: BJKHBEAE_01196
   KEGG R01130; MetaNetX MNXR100830

8. Xanthosine-5'-phosphate:ammonia ligase (AMP-forming) (rxn00916_c0), EC 6.3.5.2
   NH3 + ATP + XMP -> PPi + 3 H+ + AMP + GMP  (cytosol)
   Genes: BJKHBEAE_01197
   KEGG R01230; MetaNetX MNXR100383

9. ATP:GMP phosphotransferase (rxn00239_c0), EC 2.7.4.8
   H+ + ATP + GMP <-> ADP + GDP  (cytosol)
   Genes: BJKHBEAE_02129
   KEGG R00332; MetaNetX MNXR100144

10. Xanthosine-5'-phosphate:L-glutamine amido-ligase (AMP-forming) (rxn00917_c0), EC 6.3.5.2
   H2O + ATP + L-Glutamine + XMP -> PPi + 3 H+ + AMP + L-Glutamate + GMP  (cytosol)
   Genes: BJKHBEAE_01197
   KEGG R01231; MetaNetX MNXR100384

11. ATP:dADP phosphotransferase (rxn00839_c0), EC 2.7.4.6
   ATP + dADP <-> ADP + dATP  (cytosol)
   Genes: BJKHBEAE_01186 or BJKHBEAE_02539
   KEGG R01137; MetaNetX MNXR101940

12. ATP:(d)GMP phosphotransferase (rxn01509_c0), EC 2.7.4.12, 2.7.4.13, 2.7.4.9
   H+ + ATP + dGMP <-> ADP + dGDP  (cytosol)
   Genes: BJKHBEAE_01371 or BJKHBEAE_02129
   KEGG R02090; MetaNetX MNXR97320

13. ATP:dGDP phosphotransferase (rxn01353_c0), EC 2.7.4.6
   ATP + dGDP <-> ADP + dGTP  (cytosol)
   Genes: BJKHBEAE_01186 or BJKHBEAE_02539
   KEGG R01857; MetaNetX MNXR96118

14. ATP:dTDP phosphotransferase (rxn01512_c0), EC 2.7.4.6
   ATP + dTDP <-> ADP + TTP  (cytosol)
   Genes: BJKHBEAE_01186 or BJKHBEAE_02539
   KEGG R02093; MetaNetX MNXR101937

15. ATP:dCDP phosphotransferase (rxn01673_c0), EC 2.7.4.6
   ATP + dCDP <-> ADP + dCTP  (cytosol)
   Genes: BJKHBEAE_01186 or BJKHBEAE_02539
   KEGG R02326; MetaNetX MNXR101939

16. ATP:dUDP phosphotransferase (rxn01678_c0), EC 2.7.4.6
   ATP + dUDP <-> ADP + dUTP  (cytosol)
   Genes: BJKHBEAE_01186 or BJKHBEAE_02539
   KEGG R02331; MetaNetX MNXR101938

17. ATP:dIDP phosphotransferase (rxn02517_c0), EC 2.7.4.6
   ATP + dIDP <-> ADP + dITP  (cytosol)
   Genes: BJKHBEAE_01186 or BJKHBEAE_02539
   KEGG R03530; MetaNetX MNXR101934

18. 6-thioinosine 5'-monophosphate:NAD+ oxidoreductase (rxn11768_c0), EC 1.1.1.205
   H2O + NAD + 6-Thioinosine 5'-monophosphate <-> H+ + NADH + 6-Thioxanthine 5'-monophosphate  (cytosol)
   Genes: BJKHBEAE_01196
   KEGG R08240; MetaNetX MNXR95106

19. 6-thioxanthine 5'-monophosphate:L-glutamine amido-ligase (AMP-forming) (rxn11772_c0), EC 6.3.5.2
   H2O + ATP + L-Glutamine + 6-Thioxanthine 5'-monophosphate -> PPi + 3 H+ + AMP + L-Glutamate + 6-Thioguanosine monophosphate  (cytosol)
   Genes: BJKHBEAE_01197
   KEGG R08244; MetaNetX MNXR95107

Genes: BJKHBEAE_01186, BJKHBEAE_02539, BJKHBEAE_02129, BJKHBEAE_01196, BJKHBEAE_01197, BJKHBEAE_01371